De Novo Triacylglycerol Biosynthesis TG(10:0/i-19:0/i-15:0) (SMP0139815)

Organism: Mus musculus
Category: Metabolite Pathway / Metabolic

Summary:
A triglyceride (TG, triacylglycerol, TAG, or triacylglyceride) is an ester derived from glycerol and three fatty acids. Triglycerides are the main constituents of body fat in humans and other animals, as well as vegetable fat. They are also present in the blood to enable the bidirectional transference of adipose fat and blood glucose from the liver, and are a major component of human skin oils. (Wikipedia) De novo biosynthesis of triglycerides is also known as the phosphatidic acid pathway, and it is mainly associated with the liver and adipose tissue. All membrane-localized enzymes are coloured dark green in the image. First, dihydroxyacetone phosphate (or glycerone phosphate) from glycolysis is used by the cytosolic enzyme glycerol-3-phosphate dehydrogenase [NAD(+)] to synthesize sn-glycerol 3-phosphate. Second, the mitochondrial outer membrane enzyme glycerol-3-phosphate acyltransferase esterifies an acyl-group to the sn-1 position of sn-glycerol 3-phosphate to form 1-acyl-sn-glycerol 3-phosphate (lysophosphatidic acid or LPA). The next three steps are localized to the endoplasmic reticulum membrane. The enzyme 1-acyl-sn-glycerol-3-phosphate acyltransferase converts LPA into phosphatidic acid (1,2-diacyl-sn-glycerol 3-phosphate) by esterifying an acyl-group to the sn-2 position of the glycerol backbone. Next, magnesium-dependent phosphatidate phosphatase catalyzes the conversion of phosphatidic acid into diacylglycerol. Last, the enzyme diacylglycerol O-acyltransferase synthesizes triacylglycerol from diacylglycerol and a fatty acyl-CoA.

Reactions among these elements:
1. Dihydroxyacetone phosphate + NADH => Glycerol 3-phosphate + NAD; catalysed by Glycerol-3-phosphate dehydrogenase [NAD(+)], cytoplasmic (Gpd1)
2. Decanoyl-CoA + Glycerol 3-phosphate => Coenzyme A + LysoPA(10:0/0:0); catalysed by Glycerol-3-phosphate acyltransferase (Gpam), glycerol-3-phosphate acyltransferase
3. LysoPA(10:0/0:0) + Isononadecanoyl-CoA => Coenzyme A + PA(10:0/i-19:0); catalysed by 1-Acyl-sn-glycerol-3-phosphate acyltransferase (Agpat2)
4. PA(10:0/i-19:0) + Water => DG(10:0/i-19:0/0:0) + Phosphate; catalysed by Phosphatidate phosphatase (Lpin1)
5. DG(10:0/i-19:0/0:0) + Isopentadecanoyl-CoA => TG(10:0/i-19:0/i-15:0) + Coenzyme A; catalysed by Diacylglycerol O-acyltransferase

Proteins:
Glycerol-3-phosphate dehydrogenase [NAD(+)], cytoplasmic (Gpd1, P13707); Glycerol-3-phosphate dehydrogenase [NAD(+)], cytoplasmic (Gpd1, Q5DTS5); Glycerol-3-phosphate acyltransferase; 1-acyl-sn-glycerol-3-phosphate acyltransferase

Genes in the diagram:
Gpam, Agpat1, Lpin1, Dgat1

Metabolites:
Coenzyme A; Decanoyl-CoA; DG(10:0/i-19:0/0:0); Dihydroxyacetone phosphate; Glycerol 3-phosphate; Hydrogen Ion; Isononadecanoyl-CoA; Isopentadecanoyl-CoA; LysoPA(10:0/0:0); NAD; NADH; PA(10:0/i-19:0); Phosphate; TG(10:0/i-19:0/i-15:0); Water

References:
PMID 3027100, PMID 3755721, PMID 3015943, PMID 1721057, PMID 16682971, PMID 16141072, PMID 9299423, PMID 14656967, PMID 15367102, PMID 11792863, PMID 11138012, PMID 9789033